EMBL GEMs Bifidobacterium animalis subsp lactis DSM 10140: Glycine and Serine Metabolism
Organism: Bifidobacterium animalis subsp lactis DSM 10140
7 reactions and 8 genes.
The model file names no subsystems; reactions are grouped by the subsystem or pathway that their identifiers have in BiGG, VMH, KEGG or MetaCyc, so a group may be only a fragment of its pathway.

reaction | equation | compartment | EC | gene rule | PMID
D-serine dehydrogenase | NADP+ + D-Serine <=> 2-Aminomalonate semialdehyde + H+ + NADPH | cytosol | - | WP_012619903.1 | -
L-serine dehydrogenase | NADP+ + L-Serine <=> 2-Aminomalonate semialdehyde + H+ + NADPH | cytosol | 1.1.1.276 | WP_012619903.1 | -
Glycerate kinase | ATP + (R)-Glycerate => D-Glycerate 2-phosphate + ADP + H+ | cytosol | 2.7.1.31 | - | -
Phosphoglycerate dehydrogenase | 3-Phospho-D-glycerate + NAD+ => 3-Phosphohydroxypyruvate + H+ + NADH | cytosol | 1.1.1.95 | WP_004268550.1 or WP_004269196.1 | -
Phosphoserine transaminase | 3-Phosphohydroxypyruvate + L-Glutamate => 2-Oxoglutarate + O-Phospho-L-serine | cytosol | 2.6.1.52 | WP_012619719.1 | -
Phosphoserine phosphatase (L-serine) | H2O + O-Phospho-L-serine => Phosphate + L-Serine | cytosol | 3.1.3.3 | WP_004218277.1 or WP_004218899.1 | -
L-serine deaminase | L-Serine => Ammonium + Pyruvate | cytosol | 4.3.1.19 | WP_004217721.1 or WP_004268853.1 | -